A KEGG organism pathway
Organism: Brevundimonas sp. LM2 (Prokaryotes > Bacteria > Alphaproteobacteria > Brevundimonas)
Derived from the reference map by orthology, which does not show that the pathway is active here.

Reactions:
  2-Hydroxy-2,4-pentadienoate => 4-Hydroxy-2-oxopentanoate. 2-Hydroxy-2,4-pentadienoate + H2O <=> 4-Hydroxy-2-oxopentanoate (R02601, EC 4.2.1.80). Catalysed by 2-keto-4-pentenoate hydratase: BZG35_04755.
  trans-Cinnamate => cis-3-(3-Carboxyethenyl)-3,5-cyclohexadiene-1,2-diol. trans-Cinnamate + Oxygen + NADH + H+ <=> cis-3-(3-Carboxyethenyl)-3,5-cyclohexadiene-1,2-diol + NAD+ (R06783, EC 1.14.12.19). Catalysed by 3-phenylpropionate/trans-cinnamate dioxygenase ferredoxin reductase component: BZG35_10450.
  2-Carboxy-2,5-dihydro-5-oxofuran-2-acetate => 2-Oxo-2,3-dihydrofuran-5-acetate. 2-Carboxy-2,5-dihydro-5-oxofuran-2-acetate <=> 2-Oxo-2,3-dihydrofuran-5-acetate + CO2 (R03470, EC 4.1.1.44). Catalysed by 4-carboxymuconolactone decarboxylase: BZG35_12095.
  Phenol => 4-Hydroxybenzoate. 4-Hydroxybenzoate <=> Phenol + CO2 (R01238, EC 4.1.1.61). Catalysed by flavin prenyltransferase: BZG35_13385.
  epsilon-Caprolactone => 6-Hydroxyhexanoic acid. epsilon-Caprolactone + H2O <=> 6-Hydroxyhexanoic acid (R03751, EC 3.1.1.17). Catalysed by gluconolactonase: BZG35_09830.
  Phenylpropanoate => cis-3-(Carboxy-ethyl)-3,5-cyclo-hexadiene-1,2-diol. Phenylpropanoate + Oxygen + NADH + H+ <=> cis-3-(Carboxy-ethyl)-3,5-cyclo-hexadiene-1,2-diol + NAD+ (R06782, EC 1.14.12.19). Catalysed by 3-phenylpropionate/trans-cinnamate dioxygenase ferredoxin reductase component: BZG35_10450.
  1-Hydroxymethylnaphthalene => 1-Naphthaldehyde. 1-Hydroxymethylnaphthalene + NAD+ <=> 1-Naphthaldehyde + NADH + H+ (R06917, EC 1.1.1.1). Catalysed by S-(hydroxymethyl)glutathione dehydrogenase / alcohol dehydrogenase: BZG35_04925.
  (2-Naphthyl)methanol => 2-Naphthaldehyde. (2-Naphthyl)methanol + NAD+ <=> 2-Naphthaldehyde + NADH + H+ (R06927, EC 1.1.1.1). Catalysed by S-(hydroxymethyl)glutathione dehydrogenase / alcohol dehydrogenase: BZG35_04925.

Name of this pathway: Degradation of aromatic compounds - Brevundimonas sp. LM2
KEGG pathway brl01220
Class: Pathway map

Microorganisms are known to be capable of degrading diverse chemical substances including man-made chemicals in the environment that are mostly aromatic compounds. This diagram illustrates combination patterns of reaction modules for biodegradation of aromatic compounds, consisting of three main types of ring dihydroxylation modules, followed by meta- or ortho-cleavage modules, together with an optional preprocessing module for converting methyl group to carboxyl group on the aromatic ring.
